Cardiolipin Biosynthesis CL(a-13:0/i-13:0/a-15:0/21:0) (SMP0433550)

Organism: Mus musculus
Category: Metabolite Pathway / Metabolic

Description
Cardiolipin (CL) is an important component of the inner mitochondrial membrane where it constitutes about 20% of the total lipid composition. It is essential for the optimal function of numerous enzymes that are involved in mitochondrial energy metabolism (Wikipedia). Cardiolipin biosynthesis occurs mainly in the mitochondria, but there also exists an alternative synthesis route for CDP-diacylglycerol that takes place in the endoplasmic reticulum. This second route may supplement this pathway. All membrane-localized enzymes are coloured dark green in the image. First, dihydroxyacetone phosphate (or glycerone phosphate) from glycolysis is used by the cytosolic enzyme glycerol-3-phosphate dehydrogenase [NAD(+)] to synthesize sn-glycerol 3-phosphate. Second, the mitochondrial outer membrane enzyme glycerol-3-phosphate acyltransferase esterifies an acyl-group to the sn-1 position of sn-glycerol 3-phosphate to form 1-acyl-sn-glycerol 3-phosphate (lysophosphatidic acid or LPA). Third, the enzyme 1-acyl-sn-glycerol-3-phosphate acyltransferase converts LPA into phosphatidic acid (PA or 1,2-diacyl-sn-glycerol 3-phosphate) by esterifying an acyl-group to the sn-2 position of the glycerol backbone. PA is then transferred to the inner mitochondrial membrane to continue cardiolipin synthesis. Fourth, magnesium-dependent phosphatidate cytidylyltransferase catalyzes the conversion of PA into CDP-diacylglycerol. Fifth, CDP-diacylglycerol--glycerol-3-phosphate 3-phosphatidyltransferase synthesizes phosphatidylglycerophosphate (PGP). Sixth, phosphatidylglycerophosphatase and protein-tyrosine phosphatase dephosphorylates PGP to form phosphatidylglycerol (PG). Last, cardiolipin synthase catalyzes the synthesis of cardiolipin by transferring a phosphatidyl group from a second CDP-diacylglycerol to PG. It requires a divalent metal cation cofactor.

References
PMID 3027100, PMID 3755721, PMID 3015943, PMID 1721057, PMID 16682971, PMID 16141072